A KEGG organism pathway
Organism: Serratia ficaria (Prokaryotes > Bacteria > Enterobacteria > Serratia) (part 5 of 10)
Genes are placed on KEGG's reference pathway by orthology. The organism may not use every step.

Reaction sequence 63:
1. Hydroxyproline <=> cis-4-Hydroxy-D-proline (R03296, EC 5.1.1.8). Catalysed by 4-hydroxyproline epimerase: SAMEA4384070_1864.
2. cis-4-Hydroxy-D-proline <=> 1-Pyrroline-4-hydroxy-2-carboxylate. cis-4-Hydroxy-D-proline + Acceptor <=> 1-Pyrroline-4-hydroxy-2-carboxylate + Reduced acceptor (R11428, EC 1.5.99.-). Catalysed by D-hydroxyproline dehydrogenase subunit beta: thiO (SAMEA4384070_1865); D-hydroxyproline dehydrogenase subunit alpha: thcD_1 (SAMEA4384070_1867); D-hydroxyproline dehydrogenase subunit gamma: SAMEA4384070_1866.
3. 1-Pyrroline-4-hydroxy-2-carboxylate <=> 2,5-Dioxopentanoate. 1-Pyrroline-4-hydroxy-2-carboxylate + H2O <=> 2,5-Dioxopentanoate + Ammonia (R02280, EC 3.5.4.22). Catalysed by 1-pyrroline-4-hydroxy-2-carboxylate deaminase: dapA_1 (SAMEA4384070_1862).
4. 2,5-Dioxopentanoate <=> 2-Oxoglutarate. 2,5-Dioxopentanoate + NADP+ + H2O <=> 2-Oxoglutarate + NADPH + H+ (R00264, EC 1.2.1.26). Catalysed by 2,5-dioxopentanoate dehydrogenase: aldH (SAMEA4384070_1861).

Reaction sequence 64:
1. GMP <=> Guanosine. GMP + H2O <=> Guanosine + Orthophosphate (R01227, EC 3.1.3.5, 3.1.3.-). Catalysed by 5'-nucleotidase: nagD; 5'/3'-nucleotidase: surE; 5'-nucleotidase / UDP-sugar diphosphatase: ushA; GMP/IMP 5'-nucleotidase: SAMEA4384070_4573.
2. Guanosine <=> Guanine. Guanosine + Orthophosphate <=> Guanine + alpha-D-Ribose 1-phosphate (R02147, EC 2.4.2.1). Catalysed by purine-nucleoside phosphorylase: deoD; purine-nucleoside/S-methyl-5'-thioadenosine phosphorylase / adenosine deaminase: yfiH_1; purine/pyrimidine-nucleoside phosphorylase: SAMEA4384070_1061.
3. Guanine <=> Xanthine. Guanine + H2O <=> Xanthine + Ammonia (R01676, EC 3.5.4.3). Catalysed by guanine deaminase: guaD (SAMEA4384070_2371).
4. Xanthine <=> Urate. Reaction R02103 (hcrC_1, hcrA), as in step 7 of reaction sequence 34.

Reaction sequence 65:
1. L-Lysine <=> N6-Hydroxy-L-lysine. L-Lysine + Oxygen + NADPH + H+ <=> N6-Hydroxy-L-lysine + NADP+ + H2O (R00448, EC 1.14.13.59). Catalysed by lysine N6-hydroxylase: iucD (SAMEA4384070_0951).
2. N6-Hydroxy-L-lysine <=> N6-Acetyl-N6-hydroxy-L-lysine. Acetyl-CoA + N6-Hydroxy-L-lysine <=> CoA + N6-Acetyl-N6-hydroxy-L-lysine (R03168, EC 2.3.1.102). Catalysed by acetyl CoA:N6-hydroxylysine acetyl transferase: iucB (SAMEA4384070_0953).
3. N6-Acetyl-N6-hydroxy-L-lysine + Citrate <=> N2-Citryl-N6-acetyl-N6-hydroxy-L-lysine. Citrate + N6-Acetyl-N6-hydroxy-L-lysine + ATP <=> N2-Citryl-N6-acetyl-N6-hydroxy-L-lysine + AMP + Diphosphate (R10090, EC 6.3.2.38). Catalysed by N2-citryl-N6-acetyl-N6-hydroxylysine synthase: iucA (SAMEA4384070_0954).
4. N2-Citryl-N6-acetyl-N6-hydroxy-L-lysine <=> Aerobactin. N2-Citryl-N6-acetyl-N6-hydroxy-L-lysine + N6-Acetyl-N6-hydroxy-L-lysine + ATP <=> Aerobactin + AMP + Diphosphate (R10091, EC 6.3.2.39). Catalysed by aerobactin synthase: iucC (SAMEA4384070_0952).

Reaction sequence 66:
1. 5-(2-Hydroxyethyl)-4-methylthiazole <=> 4-Methyl-5-(2-phosphooxyethyl)thiazole. ATP + 5-(2-Hydroxyethyl)-4-methylthiazole <=> ADP + 4-Methyl-5-(2-phosphooxyethyl)thiazole (R04448, EC 2.7.1.50). Catalysed by hydroxyethylthiazole kinase: thiM (SAMEA4384070_3696).
2. New starting compound: 4-Amino-5-hydroxymethyl-2-methylpyrimidine <=> 4-Amino-2-methyl-5-(phosphooxymethyl)pyrimidine. ATP + 4-Amino-5-hydroxymethyl-2-methylpyrimidine <=> ADP + 4-Amino-2-methyl-5-(phosphooxymethyl)pyrimidine (R03471, EC 2.7.1.49). Catalysed by hydroxymethylpyrimidine/phosphomethylpyrimidine kinase: thiD.
3. 4-Amino-2-methyl-5-(phosphooxymethyl)pyrimidine <=> 4-Amino-5-hydroxymethyl-2-methylpyrimidine diphosphate. Reaction R04509 (thiD), as in step 7 of reaction sequence 17.
4. 4-Amino-5-hydroxymethyl-2-methylpyrimidine diphosphate + 4-Methyl-5-(2-phosphooxyethyl)thiazole <=> Thiamin monophosphate. 4-Amino-5-hydroxymethyl-2-methylpyrimidine diphosphate + 4-Methyl-5-(2-phosphooxyethyl)thiazole <=> Diphosphate + Thiamin monophosphate (R03223, EC 2.5.1.3). Catalysed by thiamine-phosphate pyrophosphorylase: thiE.

Reaction sequence 67:
1. D-Glucose 1-phosphate <=> dTDP-glucose. Reaction R02328 (rmlA2), as in step 1 of reaction sequence 60.
2. dTDP-glucose <=> dTDP-4-oxo-6-deoxy-D-glucose. Reaction R06513 (rffG_1), as in step 2 of reaction sequence 60.
3. dTDP-4-oxo-6-deoxy-D-glucose <=> dTDP-4-amino-4,6-dideoxy-D-galactose. dTDP-4-amino-4,6-dideoxy-D-galactose + 2-Oxoglutarate <=> dTDP-4-oxo-6-deoxy-D-glucose + L-Glutamate (R04438, EC 2.6.1.59). Catalysed by dTDP-4-amino-4,6-dideoxygalactose transaminase: arnB_1 (SAMEA4384070_0131).
4. dTDP-4-amino-4,6-dideoxy-D-galactose <=> dTDP-4-acetamido-4,6-dideoxy-alpha-D-galactose. Acetyl-CoA + dTDP-4-amino-4,6-dideoxy-D-galactose <=> CoA + dTDP-4-acetamido-4,6-dideoxy-alpha-D-galactose (R10142, EC 2.3.1.210). Catalysed by dTDP-4-amino-4,6-dideoxy-D-galactose acyltransferase: SAMEA4384070_0130.

Reaction sequence 68:
1. 3-Phospho-D-glycerate <=> 3-Phosphonooxypyruvate. 3-Phospho-D-glycerate + NAD+ <=> 3-Phosphonooxypyruvate + NADH + H+ (R01513, EC 1.1.1.95). Catalysed by D-3-phosphoglycerate dehydrogenase / 2-oxoglutarate reductase: serA (SAMEA4384070_4051).
2. 3-Phosphonooxypyruvate <=> O-Phospho-L-serine. O-Phospho-L-serine + 2-Oxoglutarate <=> 3-Phosphonooxypyruvate + L-Glutamate (R04173, EC 2.6.1.52). Catalysed by phosphoserine aminotransferase: serC.
3. O-Phospho-L-serine <=> L-Serine. O-Phospho-L-serine + H2O <=> L-Serine + Orthophosphate (R00582, EC 3.1.3.3). Catalysed by phosphoserine phosphatase: serB_1 (SAMEA4384070_0694).

Reaction sequence 69:
1. Chorismate <=> Prephenate (R01715, EC 5.4.99.5). Catalysed by chorismate mutase: pheA2 (SAMEA4384070_2134); chorismate mutase / prephenate dehydratase: pheA (SAMEA4384070_0904); chorismate mutase / prephenate dehydrogenase: tyrA (SAMEA4384070_0903).
2. Prephenate <=> Phenylpyruvate. Prephenate <=> Phenylpyruvate + H2O + CO2 (R01373, EC 4.2.1.51, 4.2.1.91). Catalysed by cyclohexadienyl dehydratase: pheC (SAMEA4384070_4419); chorismate mutase / prephenate dehydratase: pheA.
3. Phenylpyruvate <=> L-Phenylalanine. L-Phenylalanine + 2-Oxoglutarate <=> Phenylpyruvate + L-Glutamate (R00694, EC 2.6.1.1, 2.6.1.57, 2.6.1.9). Catalysed by aspartate aminotransferase: SAMEA4384070_2046; aspartate aminotransferase: aspC_2 (SAMEA4384070_1768); histidinol-phosphate aminotransferase: hisC_1, hisC_2; aromatic-amino-acid transaminase: tyrB.

Reaction sequence 70:
1. Chorismate <=> Prephenate. Reaction R01715 (pheA2, pheA, tyrA), as in step 1 of reaction sequence 69.
2. Prephenate <=> 3-(4-Hydroxyphenyl)pyruvate. Prephenate + NAD+ <=> 3-(4-Hydroxyphenyl)pyruvate + CO2 + NADH + H+ (R01728, EC 1.3.1.12). Catalysed by chorismate mutase / prephenate dehydrogenase: tyrA.
3. 3-(4-Hydroxyphenyl)pyruvate <=> L-Tyrosine. L-Tyrosine + 2-Oxoglutarate <=> 3-(4-Hydroxyphenyl)pyruvate + L-Glutamate (R00734, EC 2.6.1.1, 2.6.1.57, 2.6.1.9). Catalysed by aspartate aminotransferase: SAMEA4384070_2046; aspartate aminotransferase: aspC_2; histidinol-phosphate aminotransferase: hisC_1, hisC_2; aromatic-amino-acid transaminase: tyrB.

Reaction sequence 71:
1. L-Glutamate <=> L-Glutamyl 5-phosphate. ATP + L-Glutamate <=> ADP + L-Glutamyl 5-phosphate (R00239, EC 2.7.2.11). Catalysed by glutamate 5-kinase: proB (SAMEA4384070_0997).
2. L-Glutamyl 5-phosphate <=> L-Glutamate 5-semialdehyde. L-Glutamate 5-semialdehyde + Orthophosphate + NADP+ <=> L-Glutamyl 5-phosphate + NADPH + H+ (R03313, EC 1.2.1.41). Catalysed by glutamate-5-semialdehyde dehydrogenase: proA_2 (SAMEA4384070_0998).
3. L-Glutamate 5-semialdehyde <=> (S)-1-Pyrroline-5-carboxylate. L-Glutamate 5-semialdehyde <=> (S)-1-Pyrroline-5-carboxylate + H2O (R03314). Non-enzymatic.
4. (S)-1-Pyrroline-5-carboxylate <=> L-Proline. L-Proline + NADP+ <=> (S)-1-Pyrroline-5-carboxylate + NADPH + H+ (R01251, EC 1.5.1.2). Catalysed by pyrroline-5-carboxylate reductase: proC (SAMEA4384070_4148).

Reaction sequence 72:
1. Choline <=> Betaine aldehyde. Choline + Acceptor <=> Betaine aldehyde + Reduced acceptor (R01025, EC 1.1.99.1). Catalysed by choline dehydrogenase: betA (SAMEA4384070_1557).
2. Betaine aldehyde <=> Betaine. Betaine aldehyde + NAD+ + H2O <=> Betaine + NADH + 2 H+ (R02565, EC 1.2.1.8). Catalysed by betaine-aldehyde dehydrogenase: betB_2 (SAMEA4384070_1555). Alternatively: Betaine aldehyde + NADP+ + H2O <=> Betaine + NADPH + 2 H+ (R02566, EC 1.2.1.8). Catalysed by betaine-aldehyde dehydrogenase: betB_2.

Reaction sequence 73:
1. Nitrate <=> Nitrite. Nitrite + Acceptor + H2O <=> Nitrate + Reduced acceptor (R00798, EC 1.7.99.-). Catalysed by nitrate reductase / nitrite oxidoreductase, alpha subunit: narG (SAMEA4384070_2901); nitrate reductase / nitrite oxidoreductase, beta subunit: narH (SAMEA4384070_2900); assimilatory nitrate reductase catalytic subunit: narB (SAMEA4384070_2922); nitrate reductase gamma subunit: narI (SAMEA4384070_2898).
2. Nitrite <=> Ammonia. Ammonia + 3 NAD+ + 2 H2O <=> Nitrite + 3 NADH + 3 H+ (R00787, EC 1.7.1.15, 1.7.1.4). Catalysed by nitrite reductase [NAD(P)H]: thcD_2 (SAMEA4384070_2923); nitrite reductase (NADH) large subunit: norW (SAMEA4384070_4555); nitrite reductase (NADH) small subunit: nirD (SAMEA4384070_4556). Alternatively: Ammonia + 3 NADP+ + 2 H2O <=> Nitrite + 3 NADPH + 3 H+ (R00789, EC 1.7.1.4). Catalysed by nitrite reductase [NAD(P)H]: thcD_2.

Reaction sequence 74:
1. Phosphatidate <=> CDP-diacylglycerol. CTP + Phosphatidate <=> Diphosphate + CDP-diacylglycerol (R01799, EC 2.7.7.41). Catalysed by phosphatidate cytidylyltransferase: cdsA (SAMEA4384070_3898).
2. CDP-diacylglycerol <=> Phosphatidylserine. CDP-diacylglycerol + L-Serine <=> CMP + Phosphatidylserine (R01800, EC 2.7.8.8). Catalysed by CDP-diacylglycerol---serine O-phosphatidyltransferase: pssA (SAMEA4384070_3865).
3. Phosphatidylserine <=> Phosphatidylethanolamine. Phosphatidylserine <=> Phosphatidylethanolamine + CO2 (R02055, EC 4.1.1.65). Catalysed by phosphatidylserine decarboxylase: psd (SAMEA4384070_0439).

Reaction sequence 75:
1. Carbamoyl phosphate + L-Ornithine <=> L-Citrulline. Carbamoyl phosphate + L-Ornithine <=> Orthophosphate + L-Citrulline (R01398, EC 2.1.3.3). Catalysed by ornithine carbamoyltransferase: argI (SAMEA4384070_0569).
2. L-Citrulline + L-Aspartate <=> N-(L-Arginino)succinate. ATP + L-Citrulline + L-Aspartate <=> AMP + Diphosphate + N-(L-Arginino)succinate (R01954, EC 6.3.4.5). Catalysed by argininosuccinate synthase: argG (SAMEA4384070_4713).
3. N-(L-Arginino)succinate <=> L-Arginine + Fumarate. N-(L-Arginino)succinate <=> Fumarate + L-Arginine (R01086, EC 4.3.2.1). Catalysed by argininosuccinate lyase: argH (SAMEA4384070_4712).

Reaction sequence 76:
1. D-Fructose 6-phosphate <=> D-Mannose 6-phosphate. D-Mannose 6-phosphate <=> D-Fructose 6-phosphate (R00772, EC 5.3.1.8). Catalysed by mannose-6-phosphate isomerase: manA (SAMEA4384070_2339).
2. D-Mannose 6-phosphate <=> D-Mannose 1-phosphate (R01818, EC 5.4.2.8). Catalysed by phosphomannomutase: algC (SAMEA4384070_1643).
3. D-Mannose 1-phosphate <=> GDP-mannose. GTP + D-Mannose 1-phosphate <=> Diphosphate + GDP-mannose (R00885, EC 2.7.7.13). Catalysed by mannose-1-phosphate guanylyltransferase: manC1 (SAMEA4384070_1642).

Reaction sequence 77:
1. L-Serine <=> O-Acetyl-L-serine. L-Serine + Acetyl-CoA <=> O-Acetyl-L-serine + CoA (R00586, EC 2.3.1.30). Catalysed by serine O-acetyltransferase: cysE (SAMEA4384070_4748).
2. O-Acetyl-L-serine + Hydrogen sulfide <=> L-Cysteine. O-Acetyl-L-serine + Hydrogen sulfide <=> L-Cysteine + Acetate (R00897, EC 2.5.1.47). Catalysed by cysteine synthase: cysK_1 (SAMEA4384070_1130), cysK_2 (SAMEA4384070_3575).

Reaction sequence 78:
1. L-Glutamate <=> gamma-L-Glutamyl-L-cysteine. ATP + L-Glutamate + L-Cysteine <=> ADP + Orthophosphate + gamma-L-Glutamyl-L-cysteine (R00894, EC 6.3.2.2). Catalysed by glutamate---cysteine ligase: gshA (SAMEA4384070_0886); glutamate---cysteine ligase / carboxylate-amine ligase: ybdK (SAMEA4384070_3091).
2. gamma-L-Glutamyl-L-cysteine <=> Glutathione. ATP + gamma-L-Glutamyl-L-cysteine + Glycine <=> ADP + Orthophosphate + Glutathione (R00497, EC 6.3.2.3). Catalysed by glutathione synthase: gshB (SAMEA4384070_4143).

Reaction sequence 79:
1. Acetyl-CoA <=> Acetyl phosphate. Acetyl-CoA + Orthophosphate <=> CoA + Acetyl phosphate (R00230, EC 2.3.1.8). Catalysed by phosphate acetyltransferase: pta (SAMEA4384070_3433).
2. Acetyl phosphate <=> Acetate. ATP + Acetate <=> ADP + Acetyl phosphate (R00315, EC 2.7.2.1). Catalysed by acetate kinase: ackA (SAMEA4384070_3432).

Reaction sequence 80:
1. Starch <=> D-Glucose 1-phosphate. Starch + Orthophosphate <=> Amylose + D-Glucose 1-phosphate (R02111, EC 2.4.1.1). Catalysed by glycogen phosphorylase: malP_1 (SAMEA4384070_4593), malP_2 (SAMEA4384070_4600); 4-alpha-glucanotransferase: malQ (SAMEA4384070_4592); glycogen debranching enzyme: glgX (SAMEA4384070_4603).
2. D-Glucose 1-phosphate <=> D-Glucose 6-phosphate (R08639, EC 5.4.2.2). Catalysed by phosphoglucomutase: pgm (SAMEA4384070_1293).

Reaction sequence 81:
1. L-Proline <=> (S)-1-Pyrroline-5-carboxylate. L-Proline + Quinone <=> (S)-1-Pyrroline-5-carboxylate + Hydroquinone (R01253, EC 1.5.5.2). Catalysed by RHH-type transcriptional regulator, proline utilization regulon repressor / proline dehydrogenase / delta 1-pyrroline-5-carboxylate dehydrogenase: putA (SAMEA4384070_2947).
2. (S)-1-Pyrroline-5-carboxylate <=> L-Glutamate 5-semialdehyde. L-Glutamate 5-semialdehyde <=> (S)-1-Pyrroline-5-carboxylate + H2O (R03314). Non-enzymatic.
3. L-Glutamate 5-semialdehyde <=> L-Glutamate. L-Glutamate 5-semialdehyde + NADP+ + H2O <=> L-Glutamate + NADPH + H+ (R13148, EC 1.2.1.88). Catalysed by RHH-type transcriptional regulator, proline utilization regulon repressor / proline dehydrogenase / delta 1-pyrroline-5-carboxylate dehydrogenase: putA.

Reaction sequence 82:
1. UDP-N-acetyl-alpha-D-glucosamine <=> UDP-N-acetyl-D-mannosamine (R00420, EC 5.1.3.14). Catalysed by UDP-N-acetylglucosamine 2-epimerase (non-hydrolysing): wecB (SAMEA4384070_0128).
2. UDP-N-acetyl-D-mannosamine <=> UDP-N-acetyl-D-mannosaminouronate. UDP-N-acetyl-D-mannosamine + 2 NAD+ + H2O <=> UDP-N-acetyl-D-mannosaminouronate + 2 NADH + 2 H+ (R03317, EC 1.1.1.336). Catalysed by UDP-N-acetyl-D-mannosaminuronic acid dehydrogenase: ywqF (SAMEA4384070_0129).

Reaction sequence 83 (genes listed for only part of it):
1. Acetyl-CoA <=> Pyruvate. Reaction R01196 (porA), as in the alternative to steps 1-3 of reaction sequence 59. Alternatively: Reaction R10866 (porA), as in the alternative to steps 1-3 of reaction sequence 59.
2. Pyruvate <=> Phosphoenolpyruvate. ATP + Pyruvate + H2O <=> AMP + Phosphoenolpyruvate + Orthophosphate (R00199, EC 2.7.9.2). Catalysed by pyruvate, water dikinase: ppsA (SAMEA4384070_2232).
3. Phosphoenolpyruvate <=> Oxaloacetate. Orthophosphate + Oxaloacetate <=> H2O + Phosphoenolpyruvate + CO2 (R00345, EC 4.1.1.31). Catalysed by phosphoenolpyruvate carboxylase: ppc (SAMEA4384070_4717).
4. Oxaloacetate <=> (S)-Malate. Reaction R00342 (mdh), as in step 10 of reaction sequence 4.
5. (S)-Malate <=> Fumarate. Reaction R01082 (fumA, fumC), as in step 9 of reaction sequence 4.
6. Fumarate <=> Succinate. Reaction R02164 (sdhA, sdhB, sdhC, sdhD, frdA, frdB, frdC, frdD), as in step 8 of reaction sequence 4.
7. Succinate <=> Succinyl-CoA. Reaction R00405 (sucD, sucC), as in step 7 of reaction sequence 4.
8. Succinyl-CoA <=> 2-Oxoglutarate. Reaction R01197. No gene is listed for this step.
9. 2-Oxoglutarate <=> Isocitrate. Reaction R00267 (icd), as in step 3 of reaction sequence 4.
10. Isocitrate <=> cis-Aconitate. Reaction R01900 (acnA, acnB), as in step 2 of reaction sequence 4.
11. cis-Aconitate <=> Citrate. Reaction R01325 (acnA, acnB), as in step 2 of reaction sequence 4.
12. Citrate <=> (3S)-Citryl-CoA. Reaction R01322. No gene is listed for this step.
13. (3S)-Citryl-CoA <=> Oxaloacetate + Acetyl-CoA. Reaction R00354. No gene is listed for this step.

Reaction sequence 84:
1. Chorismate <=> Isochorismate (R01717, EC 5.4.4.2). Catalysed by isochorismate synthase: entC_1 (SAMEA4384070_0305), entC_2 (SAMEA4384070_3254).
2. Isochorismate <=> 2-Succinyl-5-enolpyruvyl-6-hydroxy-3-cyclohexene-1-carboxylate. Isochorismate + 2-Oxoglutarate <=> 2-Succinyl-5-enolpyruvyl-6-hydroxy-3-cyclohexene-1-carboxylate + CO2 (R08165, EC 2.2.1.9). Catalysed by 2-succinyl-5-enolpyruvyl-6-hydroxy-3-cyclohexene-1-carboxylate synthase: menD (SAMEA4384070_3399).
3. 2-Succinyl-5-enolpyruvyl-6-hydroxy-3-cyclohexene-1-carboxylate <=> (1R,6R)-6-Hydroxy-2-succinylcyclohexa-2,4-diene-1-carboxylate. 2-Succinyl-5-enolpyruvyl-6-hydroxy-3-cyclohexene-1-carboxylate <=> (1R,6R)-6-Hydroxy-2-succinylcyclohexa-2,4-diene-1-carboxylate + Pyruvate (R08166, EC 4.2.99.20). Catalysed by 2-succinyl-6-hydroxy-2,4-cyclohexadiene-1-carboxylate synthase: menH (SAMEA4384070_3398).
4. (1R,6R)-6-Hydroxy-2-succinylcyclohexa-2,4-diene-1-carboxylate <=> 2-Succinylbenzoate. 2-Succinylbenzoate + H2O <=> (1R,6R)-6-Hydroxy-2-succinylcyclohexa-2,4-diene-1-carboxylate (R04031, EC 4.2.1.113). Catalysed by o-succinylbenzoate synthase: menC (SAMEA4384070_3396).
5. 2-Succinylbenzoate <=> 2-Succinylbenzoyl-CoA. ATP + 2-Succinylbenzoate + CoA <=> AMP + Diphosphate + 2-Succinylbenzoyl-CoA (R04030, EC 6.2.1.26). Catalysed by o-succinylbenzoate---CoA ligase: menE (SAMEA4384070_3395).
6. 2-Succinylbenzoyl-CoA <=> 1,4-Dihydroxy-2-naphthoyl-CoA. 2-Succinylbenzoyl-CoA <=> 1,4-Dihydroxy-2-naphthoyl-CoA + H2O (R07263, EC 4.1.3.36). Catalysed by naphthoate synthase: menB (SAMEA4384070_3397).
7. 1,4-Dihydroxy-2-naphthoyl-CoA <=> 1,4-Dihydroxy-2-naphthoate. 1,4-Dihydroxy-2-naphthoyl-CoA + H2O <=> 1,4-Dihydroxy-2-naphthoate + CoA (R07262, EC 3.1.2.28). Catalysed by 1,4-dihydroxy-2-naphthoyl-CoA hydrolase: ydiI (SAMEA4384070_2236).
8. 1,4-Dihydroxy-2-naphthoate + all-trans-Polyprenyl diphosphate <=> Demethylmenaquinol. all-trans-Polyprenyl diphosphate + 1,4-Dihydroxy-2-naphthoate <=> Demethylmenaquinol + Diphosphate + CO2 (R10757, EC 2.5.1.74). Catalysed by 1,4-dihydroxy-2-naphthoate polyprenyltransferase: menA (SAMEA4384070_4728).
9. Demethylmenaquinol <=> Menaquinol. Demethylmenaquinol + S-Adenosyl-L-methionine <=> Menaquinol + S-Adenosyl-L-homocysteine (R09736, EC 2.1.1.163). Catalysed by demethylmenaquinone methyltransferase / 2-methoxy-6-polyprenyl-1,4-benzoquinol methylase: ubiE (SAMEA4384070_0222).

Reaction sequence 85 (genes listed for only part of it):
1. Chorismate <=> 4-Hydroxybenzoate. 4-Hydroxybenzoate + Pyruvate <=> Chorismate (R01302, EC 4.1.3.40). Catalysed by chorismate lyase: ubiC (SAMEA4384070_4432).
2. 4-Hydroxybenzoate + all-trans-Polyprenyl diphosphate <=> 4-Hydroxy-3-polyprenylbenzoate. Reaction R05000. No gene is listed for this step.
3. 4-Hydroxy-3-polyprenylbenzoate <=> 2-Polyprenylphenol. 2-Polyprenylphenol + CO2 <=> 4-Hydroxy-3-polyprenylbenzoate (R04985, EC 4.1.1.98). Catalysed by 4-hydroxy-3-polyprenylbenzoate decarboxylase: ubiD_1 (SAMEA4384070_0232); flavin prenyltransferase: pad1 (SAMEA4384070_3452).
4. 2-Polyprenylphenol <=> 2-Polyprenyl-6-hydroxyphenol. 2-Polyprenylphenol + NADPH + H+ + Oxygen <=> 2-Polyprenyl-6-hydroxyphenol + NADP+ + H2O (R08768, EC 1.14.13.240). Catalysed by 2-polyprenylphenol 6-hydroxylase: ubiF_3 (SAMEA4384070_4044).
5. 2-Polyprenyl-6-hydroxyphenol <=> 2-Polyprenyl-6-methoxyphenol. 2-Polyprenyl-6-hydroxyphenol + S-Adenosyl-L-methionine <=> 2-Polyprenyl-6-methoxyphenol + S-Adenosyl-L-homocysteine (R08769, EC 2.1.1.222). Catalysed by 2-polyprenyl-6-hydroxyphenyl methylase / 3-demethylubiquinone-9 3-methyltransferase: ubiG (SAMEA4384070_3386).
6. 2-Polyprenyl-6-methoxyphenol <=> 2-Methoxy-6-all-trans-polyprenyl-1,4-benzoquinol. 2-Polyprenyl-6-methoxyphenol + Oxygen <=> 2-Methoxy-6-all-trans-polyprenyl-1,4-benzoquinol + H2O (R12658, EC 1.14.13.-). Catalysed by 2-octaprenyl-6-methoxyphenol hydroxylase: ubiH (SAMEA4384070_4045).
7. 2-Methoxy-6-all-trans-polyprenyl-1,4-benzoquinol <=> 5-Methoxy-2-methyl-3-(all-trans-polyprenyl)benzene-1,4-diol. S-Adenosyl-L-methionine + 2-Methoxy-6-all-trans-polyprenyl-1,4-benzoquinol <=> S-Adenosyl-L-homocysteine + 5-Methoxy-2-methyl-3-(all-trans-polyprenyl)benzene-1,4-diol (R09737, EC 2.1.1.201). Catalysed by demethylmenaquinone methyltransferase / 2-methoxy-6-polyprenyl-1,4-benzoquinol methylase: ubiE.
8. 5-Methoxy-2-methyl-3-(all-trans-polyprenyl)benzene-1,4-diol <=> 3-Demethylubiquinol. 5-Methoxy-2-methyl-3-(all-trans-polyprenyl)benzene-1,4-diol + Reduced acceptor + Oxygen <=> 3-Demethylubiquinol + Acceptor + H2O (R12067, EC 1.14.99.60). Catalysed by 3-demethoxyubiquinol 3-hydroxylase: ubiF_1 (SAMEA4384070_1270).
9. 3-Demethylubiquinol <=> Ubiquinol. S-Adenosyl-L-methionine + 3-Demethylubiquinol <=> S-Adenosyl-L-homocysteine + Ubiquinol (R12657, EC 2.1.1.64). Catalysed by 2-polyprenyl-6-hydroxyphenyl methylase / 3-demethylubiquinone-9 3-methyltransferase: ubiG.

Reaction sequence 86 (genes listed for only part of it):
1. D-Glyceraldehyde 3-phosphate + Pyruvate <=> 1-Deoxy-D-xylulose 5-phosphate. Pyruvate + D-Glyceraldehyde 3-phosphate <=> 1-Deoxy-D-xylulose 5-phosphate + CO2 (R05636, EC 2.2.1.7). Catalysed by 1-deoxy-D-xylulose-5-phosphate synthase: dxs_2 (SAMEA4384070_1102).
2. 1-Deoxy-D-xylulose 5-phosphate <=> 2-C-Methyl-D-erythritol 4-phosphate. 2-C-Methyl-D-erythritol 4-phosphate + NADP+ <=> 1-Deoxy-D-xylulose 5-phosphate + NADPH + H+ (R05688, EC 1.1.1.267). Catalysed by 1-deoxy-D-xylulose-5-phosphate reductoisomerase: dxr (SAMEA4384070_3900).
3. 2-C-Methyl-D-erythritol 4-phosphate <=> 4-(Cytidine 5'-diphospho)-2-C-methyl-D-erythritol. 2-C-Methyl-D-erythritol 4-phosphate + CTP <=> 4-(Cytidine 5'-diphospho)-2-C-methyl-D-erythritol + Diphosphate (R05633, EC 2.7.7.60). Catalysed by 2-C-methyl-D-erythritol 4-phosphate cytidylyltransferase: ispD (SAMEA4384070_0854).
4. 4-(Cytidine 5'-diphospho)-2-C-methyl-D-erythritol <=> 2-Phospho-4-(cytidine 5'-diphospho)-2-C-methyl-D-erythritol. 4-(Cytidine 5'-diphospho)-2-C-methyl-D-erythritol + ATP <=> 2-Phospho-4-(cytidine 5'-diphospho)-2-C-methyl-D-erythritol + ADP (R05634, EC 2.7.1.148). Catalysed by 4-diphosphocytidyl-2-C-methyl-D-erythritol kinase: ispE (SAMEA4384070_2058).
5. 2-Phospho-4-(cytidine 5'-diphospho)-2-C-methyl-D-erythritol <=> 2-C-Methyl-D-erythritol 2,4-cyclodiphosphate. 2-Phospho-4-(cytidine 5'-diphospho)-2-C-methyl-D-erythritol <=> 2-C-Methyl-D-erythritol 2,4-cyclodiphosphate + CMP (R05637, EC 4.6.1.12). Catalysed by 2-C-methyl-D-erythritol 2,4-cyclodiphosphate synthase: ispF (SAMEA4384070_0855).
6. 2-C-Methyl-D-erythritol 2,4-cyclodiphosphate <=> 1-Hydroxy-2-methyl-2-butenyl 4-diphosphate. 2-C-Methyl-D-erythritol 2,4-cyclodiphosphate + 2 Reduced ferredoxin <=> 1-Hydroxy-2-methyl-2-butenyl 4-diphosphate + H2O + 2 Oxidized ferredoxin (R08689, EC 1.17.7.1). Catalysed by (E)-4-hydroxy-3-methylbut-2-enyl-diphosphate synthase: ispG (SAMEA4384070_3727). Alternatively: 1-Hydroxy-2-methyl-2-butenyl 4-diphosphate + H2O + Oxidized flavodoxin <=> 2-C-Methyl-D-erythritol 2,4-cyclodiphosphate + Reduced flavodoxin (R10859, EC 1.17.7.3). Catalysed by (E)-4-hydroxy-3-methylbut-2-enyl-diphosphate synthase: ispG.
7. 1-Hydroxy-2-methyl-2-butenyl 4-diphosphate <=> Isopentenyl diphosphate. 1-Hydroxy-2-methyl-2-butenyl 4-diphosphate + 2 Reduced ferredoxin + 2 H+ <=> Isopentenyl diphosphate + 2 Oxidized ferredoxin + H2O (R05884, EC 1.17.7.4). Catalysed by 4-hydroxy-3-methylbut-2-en-1-yl diphosphate reductase: ispH (SAMEA4384070_0729).
8. Isopentenyl diphosphate <=> Dimethylallyl diphosphate. Reaction R01123. No gene is listed for this step.

Reaction sequence 87 (genes listed for only part of it):
1. Malonyl-[acyl-carrier protein] <=> Malonyl-[acp] methyl ester. S-Adenosyl-L-methionine + Malonyl-[acyl-carrier protein] <=> S-Adenosyl-L-homocysteine + Malonyl-[acp] methyl ester (R09543, EC 2.1.1.197). Catalysed by malonyl-CoA O-methyltransferase: bioC_1 (SAMEA4384070_1368).
2. Malonyl-[acp] methyl ester <=> 3-Ketoglutaryl-[acp] methyl ester. Malonyl-[acp] methyl ester + Malonyl-[acyl-carrier protein] <=> 3-Ketoglutaryl-[acp] methyl ester + CO2 + Acyl-carrier protein (R10115, EC 2.3.1.179, 2.3.1.41). Catalysed by 3-oxoacyl-[acyl-carrier-protein] synthase I: fabF_1, fabB; 3-oxoacyl-[acyl-carrier-protein] synthase II: fabF_2, fabF_3, fabF_4, fabF_5.
3. 3-Ketoglutaryl-[acp] methyl ester <=> 3-Hydroxyglutaryl-[acp] methyl ester. 3-Ketoglutaryl-[acp] methyl ester + NADPH + H+ <=> 3-Hydroxyglutaryl-[acp] methyl ester + NADP+ (R10116, EC 1.1.1.100). Catalysed by 3-oxoacyl-[acyl-carrier protein] reductase: fabG_1, budC, fabG_3, fabG_5, fabG_8, fabG_10, SAMEA4384070_4401.
4. 3-Hydroxyglutaryl-[acp] methyl ester <=> Enoylglutaryl-[acp] methyl ester. 3-Hydroxyglutaryl-[acp] methyl ester <=> Enoylglutaryl-[acp] methyl ester + H2O (R10117, EC 4.2.1.59). Catalysed by 3-hydroxyacyl-[acyl-carrier-protein] dehydratase: fabZ_2, fabZ_3.
5. Enoylglutaryl-[acp] methyl ester <=> Glutaryl-[acp] methyl ester. Reaction R10118. No gene is listed for this step.
6. Glutaryl-[acp] methyl ester <=> 3-Ketopimeloyl-[acp] methyl ester. Glutaryl-[acp] methyl ester + Malonyl-[acyl-carrier protein] <=> 3-Ketopimeloyl-[acp] methyl ester + CO2 + Acyl-carrier protein (R10119, EC 2.3.1.179, 2.3.1.41). Catalysed by 3-oxoacyl-[acyl-carrier-protein] synthase I: fabF_1, fabB; 3-oxoacyl-[acyl-carrier-protein] synthase II: fabF_2, fabF_3, fabF_4, fabF_5.
7. 3-Ketopimeloyl-[acp] methyl ester <=> 3-Hydroxypimeloyl-[acp] methyl ester. 3-Ketopimeloyl-[acp] methyl ester + NADPH + H+ <=> 3-Hydroxypimeloyl-[acp] methyl ester + NADP+ (R10120, EC 1.1.1.100). Catalysed by 3-oxoacyl-[acyl-carrier protein] reductase: fabG_1, budC, fabG_3, fabG_5, fabG_8, fabG_10, SAMEA4384070_4401.
8. 3-Hydroxypimeloyl-[acp] methyl ester <=> Enoylpimeloyl-[acp] methyl ester. 3-Hydroxypimeloyl-[acp] methyl ester <=> Enoylpimeloyl-[acp] methyl ester + H2O (R10121, EC 4.2.1.59). Catalysed by 3-hydroxyacyl-[acyl-carrier-protein] dehydratase: fabZ_2, fabZ_3.
9. Enoylpimeloyl-[acp] methyl ester <=> Pimeloyl-[acyl-carrier protein] methyl ester. Reaction R10122. No gene is listed for this step.
10. Pimeloyl-[acyl-carrier protein] methyl ester <=> Pimeloyl-[acyl-carrier protein]. Pimeloyl-[acyl-carrier protein] methyl ester + H2O <=> Pimeloyl-[acyl-carrier protein] + Methanol (R09725, EC 3.1.1.85). Catalysed by pimeloyl-[acyl-carrier protein] methyl ester esterase: bioH (SAMEA4384070_4589).

Reaction sequence 88 (genes listed for only part of it):
1. Chorismate <=> 4-Hydroxybenzoate. Reaction R01302 (ubiC), as in step 1 of reaction sequence 85.
2. 4-Hydroxybenzoate + all-trans-Polyprenyl diphosphate <=> 4-Hydroxy-3-polyprenylbenzoate. Reaction R05000. No gene is listed for this step.
3. 4-Hydroxy-3-polyprenylbenzoate <=> 2-Polyprenylphenol. Reaction R04985 (ubiD_1, pad1), as in step 3 of reaction sequence 85.
4. 2-Polyprenylphenol <=> 2-Polyprenyl-6-hydroxyphenol. 2-Polyprenylphenol + Prephenate + Acceptor <=> 2-Polyprenyl-6-hydroxyphenol + Phenylpyruvate + CO2 + Reduced acceptor (R13439, EC 1.97.1.15). Catalysed by 2-(all-trans-polyprenyl)phenol 6-hydroxylase (prephenate) UbiU: yhbU_1 (SAMEA4384070_0531); 2-(all-trans-polyprenyl)phenol 6-hydroxylase (prephenate) UbiV: SAMEA4384070_0530.
5. 2-Polyprenyl-6-hydroxyphenol <=> 2-Polyprenyl-6-methoxyphenol. Reaction R08769 (ubiG), as in step 5 of reaction sequence 85.
6. 2-Polyprenyl-6-methoxyphenol <=> 2-Methoxy-6-all-trans-polyprenyl-1,4-benzoquinol. 2-Polyprenyl-6-methoxyphenol + Prephenate + Acceptor <=> 2-Methoxy-6-all-trans-polyprenyl-1,4-benzoquinol + Phenylpyruvate + CO2 + Reduced acceptor (R13440, EC 1.97.1.15). Catalysed by 2-(all-trans-polyprenyl)phenol 6-hydroxylase (prephenate) UbiU: yhbU_1; 2-(all-trans-polyprenyl)phenol 6-hydroxylase (prephenate) UbiV: SAMEA4384070_0530.
7. 2-Methoxy-6-all-trans-polyprenyl-1,4-benzoquinol <=> 5-Methoxy-2-methyl-3-(all-trans-polyprenyl)benzene-1,4-diol. Reaction R09737 (ubiE), as in step 7 of reaction sequence 85.
8. 5-Methoxy-2-methyl-3-(all-trans-polyprenyl)benzene-1,4-diol <=> 3-Demethylubiquinol. 5-Methoxy-2-methyl-3-(all-trans-polyprenyl)benzene-1,4-diol + Prephenate + Acceptor <=> 3-Demethylubiquinol + Phenylpyruvate + CO2 + Reduced acceptor (R13441, EC 1.97.1.15). Catalysed by 2-(all-trans-polyprenyl)phenol 6-hydroxylase (prephenate) UbiU: yhbU_1; 2-(all-trans-polyprenyl)phenol 6-hydroxylase (prephenate) UbiV: SAMEA4384070_0530.
9. 3-Demethylubiquinol <=> Ubiquinol. Reaction R12657 (ubiG), as in step 9 of reaction sequence 85.

Reaction sequence 89 (genes listed for only part of it):
1. Xanthine <=> Urate. Reaction R02103 (hcrC_1, hcrA), as in step 7 of reaction sequence 34.
2. Urate <=> 5-Hydroxyisourate. Urate + NADH + H+ + Oxygen <=> 5-Hydroxyisourate + NAD+ + H2O (R09514, EC 1.14.13.113). Catalysed by FAD-dependent urate hydroxylase: xlnD (SAMEA4384070_2390).
3. 5-Hydroxyisourate <=> 5-Hydroxy-2-oxo-4-ureido-2,5-dihydro-1H-imidazole-5-carboxylate. 5-Hydroxyisourate + H2O <=> 5-Hydroxy-2-oxo-4-ureido-2,5-dihydro-1H-imidazole-5-carboxylate (R06601, EC 3.5.2.17). Catalysed by 5-hydroxyisourate hydrolase: hiuH (SAMEA4384070_0969).
4. 5-Hydroxy-2-oxo-4-ureido-2,5-dihydro-1H-imidazole-5-carboxylate <=> (S)-Allantoin. 5-Hydroxy-2-oxo-4-ureido-2,5-dihydro-1H-imidazole-5-carboxylate <=> (S)-Allantoin + CO2 (R06604, EC 4.1.1.97). Catalysed by 2-oxo-4-hydroxy-4-carboxy-5-ureidoimidazoline decarboxylase: uao (SAMEA4384070_0968).
5. (S)-Allantoin <=> Allantoate. (S)-Allantoin + H2O <=> Allantoate (R02425, EC 3.5.2.5). Catalysed by allantoinase: SAMEA4384070_0949.
6. Allantoate <=> Urea. Reaction R02422. No gene is listed for this step.

Reaction sequence 90 (genes listed for only part of it):
1. L-Tryptophan <=> L-Formylkynurenine. L-Tryptophan + Oxygen <=> L-Formylkynurenine (R00678, EC 1.13.11.11). Catalysed by tryptophan 2,3-dioxygenase: kynA (SAMEA4384070_3044).
2. L-Formylkynurenine <=> L-Kynurenine. L-Formylkynurenine + H2O <=> Formate + L-Kynurenine (R01959, EC 3.5.1.9). Catalysed by arylformamidase: lip2_1 (SAMEA4384070_2447), SAMEA4384070_3137.
3. L-Kynurenine <=> 3-Hydroxy-L-kynurenine. Reaction R01960. No gene is listed for this step.
4. 3-Hydroxy-L-kynurenine <=> 3-Hydroxyanthranilate. Reaction R02668. No gene is listed for this step.
5. 3-Hydroxyanthranilate <=> 2-Amino-3-carboxymuconate semialdehyde. Reaction R02665. No gene is listed for this step.

The pathway described above: Metabolic pathways - Serratia ficaria
KEGG pathway sfj01100
